AGORA2 Bacteroides ovatus ATCC 8483: Transport, periplasmatic (part 1 of 5)
Organism: Bacteroides ovatus ATCC 8483
996 reactions.

1. (S)-propane-1,2-diol diffusion extracellular to periplasm (12PPD_Stex)
   (S)-propane-1,2-diol [extracellular space] <-> (S)-propane-1,2-diol [periplasm]

2. S-Propane-1,2-diol facilitated transport, periplasmatic (12PPDtpp)
   (S)-propane-1,2-diol [periplasm] <-> (S)-propane-1,2-diol [cytosol]

3. 1-hydroxy S-ibuprofen-glucuronide diffusion extracellular to periplasm (1HIBUPGLU_Stex)
   1-hydroxy S-ibuprofen-glucuronide [extracellular space] <-> 1-hydroxy S-ibuprofen-glucuronide [periplasm]

4. Glucuronate transport in via proton symport (in),1-hydroxy S-ibuprofen-glucuronide, periplasmatic (1HIBUPGLU_St2pp)
   1-hydroxy S-ibuprofen-glucuronide [periplasm] + H+ [periplasm] -> 1-hydroxy S-ibuprofen-glucuronide [cytosol] + H+ [cytosol]

5. beta-glucuronidase reaction product export,1-hydroxy S-ibuprofen, periplasmatic (1HIBUP_Stepp)
   1-hydroxy S-ibuprofen [cytosol] -> 1-hydroxy S-ibuprofen [periplasm]

6. 1-hydroxy S-ibuprofen diffusion extracellular to periplasm (1HIBUP_Stex)
   1-hydroxy S-ibuprofen [extracellular space] <-> 1-hydroxy S-ibuprofen [periplasm]

7. 1-OH-midazolam-glucuronide diffusion extracellular to periplasm (1HMDGLUCtex)
   1-OH-midazolam-glucuronide [extracellular space] <-> 1-OH-midazolam-glucuronide [periplasm]

8. Glucuronate transport in via proton symport 1-OH-midazolam-glucuronide, periplasmatic (1HMDGLUCt2pp)
   1-OH-midazolam-glucuronide [periplasm] + H+ [periplasm] -> 1-OH-midazolam-glucuronide [cytosol] + H+ [cytosol]

9. beta-glucuronidase reaction product export 1-OH-midazolam, periplasmatic (1OHMDZtepp)
   1-OH-midazolam [cytosol] -> 1-OH-midazolam [periplasm]

10. 1-OH-midazolam diffusion extracellular to periplasm (1OHMDZtex)
   1-OH-midazolam [extracellular space] <-> 1-OH-midazolam [periplasm]

11. 2-hydroxy-atorvastatin-acyl-glucuronide diffusion extracellular to periplasm (2HATVACIDGLUCtex)
   2-hydroxy-atorvastatin-acyl-glucuronide [extracellular space] <-> 2-hydroxy-atorvastatin-acyl-glucuronide [periplasm]

12. Glucuronate transport in via proton symport 2-hydroxy-atorvastatin-acyl-glucuronide, periplasmatic (2HATVACIDGLUCt2pp)
   2-hydroxy-atorvastatin-acyl-glucuronide [periplasm] + H+ [periplasm] -> 2-hydroxy-atorvastatin-acyl-glucuronide [cytosol] + H+ [cytosol]

13. beta-glucuronidase reaction product export 2-hydroxy-atorvastatin-acid / ortho-hydroxy-atorvastatin acid, periplasmatic (2HATVACIDtepp)
   2-hydroxy-atorvastatin-acid / ortho-hydroxy-atorvastatin acid [cytosol] -> 2-hydroxy-atorvastatin-acid / ortho-hydroxy-atorvastatin acid [periplasm]

14. 2-hydroxy-atorvastatin-acid / ortho-hydroxy-atorvastatin acid diffusion extracellular to periplasm (2HATVACIDtex)
   2-hydroxy-atorvastatin-acid / ortho-hydroxy-atorvastatin acid [extracellular space] <-> 2-hydroxy-atorvastatin-acid / ortho-hydroxy-atorvastatin acid [periplasm]

15. 2-hydroxy-atorvastatin-lactone-glucuronide diffusion extracellular to periplasm (2HATVLACGLUCtex)
   2-hydroxy-atorvastatin-lactone-glucuronide [extracellular space] <-> 2-hydroxy-atorvastatin-lactone-glucuronide [periplasm]

16. Glucuronate transport in via proton symport 2-hydroxy-atorvastatin-lactone-glucuronide, periplasmatic (2HATVLACGLUCt2pp)
   2-hydroxy-atorvastatin-lactone-glucuronide [periplasm] + H+ [periplasm] -> 2-hydroxy-atorvastatin-lactone-glucuronide [cytosol] + H+ [cytosol]

17. beta-glucuronidase reaction product export 2-hydroxy-atorvastatin-lactone / ortho-hydroxy-atorvastatin lactone, periplasmatic (2HATVLACtepp)
   2-hydroxy-atorvastatin-lactone / ortho-hydroxy-atorvastatin lactone [cytosol] -> 2-hydroxy-atorvastatin-lactone / ortho-hydroxy-atorvastatin lactone [periplasm]

18. 2-hydroxy-atorvastatin-lactone / ortho-hydroxy-atorvastatin lactone diffusion extracellular to periplasm (2HATVLACtex)
   2-hydroxy-atorvastatin-lactone / ortho-hydroxy-atorvastatin lactone [extracellular space] <-> 2-hydroxy-atorvastatin-lactone / ortho-hydroxy-atorvastatin lactone [periplasm]

19. 2-hydroxy S-ibuprofen-glucuronide diffusion extracellular to periplasm (2HIBUPGLU_Stex)
   2-hydroxy S-ibuprofen-glucuronide [extracellular space] <-> 2-hydroxy S-ibuprofen-glucuronide [periplasm]

20. Glucuronate transport in via proton symport (in),2-hydroxy S-ibuprofen-glucuronide, periplasmatic (2HIBUPGLU_St2pp)
   2-hydroxy S-ibuprofen-glucuronide [periplasm] + H+ [periplasm] -> 2-hydroxy S-ibuprofen-glucuronide [cytosol] + H+ [cytosol]

21. beta-glucuronidase reaction product export,2-hydroxy-S-ibuprofen, periplasmatic (2HIBUP_Stepp)
   2-hydroxy-S-ibuprofen [cytosol] -> 2-hydroxy-S-ibuprofen [periplasm]

22. 2-hydroxy-S-ibuprofen diffusion extracellular to periplasm (2HIBUP_Stex)
   2-hydroxy-S-ibuprofen [extracellular space] <-> 2-hydroxy-S-ibuprofen [periplasm]

23. 2-Oxobutanoate diffusion extracellular to periplasm (2OBUTtex)
   2-Oxobutanoate [extracellular space] <-> 2-Oxobutanoate [periplasm]

24. 2-Oxobutanoate transport via proton symport, reversible, periplasmatic (2OBUTt2rpp)
   2-Oxobutanoate [periplasm] + H+ [periplasm] <-> 2-Oxobutanoate [cytosol] + H+ [cytosol]

25. 2-Hydroxy Carbamazepine Glucuronide diffusion extracellular to periplasm (2OH_CBZ_GLCtex)
   2-Hydroxy Carbamazepine Glucuronide [extracellular space] <-> 2-Hydroxy Carbamazepine Glucuronide [periplasm]

26. Glucuronate transport in via proton symport 2-Hydroxy Carbamazepine Glucuronide, periplasmatic (2OH_CBZ_GLCt2pp)
   2-Hydroxy Carbamazepine Glucuronide [periplasm] + H+ [periplasm] -> 2-Hydroxy Carbamazepine Glucuronide [cytosol] + H+ [cytosol]

27. beta-glucuronidase reaction product export 2-Hydroxycarbamazepine, periplasmatic (2OH_CBZtepp)
   2-Hydroxycarbamazepine [cytosol] -> 2-Hydroxycarbamazepine [periplasm]

28. 2-Hydroxycarbamazepine diffusion extracellular to periplasm (2OH_CBZtex)
   2-Hydroxycarbamazepine [extracellular space] <-> 2-Hydroxycarbamazepine [periplasm]

29. 2-Hydroxymetronidazole Glucuronide diffusion extracellular to periplasm (2OH_MTZ_GLCtex)
   2-Hydroxymetronidazole Glucuronide [extracellular space] <-> 2-Hydroxymetronidazole Glucuronide [periplasm]

30. Glucuronate transport in via proton symport 2-Hydroxymetronidazole Glucuronide, periplasmatic (2OH_MTZ_GLCt2pp)
   2-Hydroxymetronidazole Glucuronide [periplasm] + H+ [periplasm] -> 2-Hydroxymetronidazole Glucuronide [cytosol] + H+ [cytosol]

31. beta-glucuronidase reaction product export 2-Hydroxymetronidazole, periplasmatic (2OH_MTZtepp)
   2-Hydroxymetronidazole [cytosol] -> 2-Hydroxymetronidazole [periplasm]

32. 2-Hydroxymetronidazole diffusion extracellular to periplasm (2OH_MTZtex)
   2-Hydroxymetronidazole [extracellular space] <-> 2-Hydroxymetronidazole [periplasm]

33. 2-o-methylfucose (rare sugar in rhamnogalacturonan II) diffusion extracellular to periplasm (2OMFUCtex)
   2-o-methylfucose (rare sugar in rhamnogalacturonan II) [extracellular space] <-> 2-o-methylfucose (rare sugar in rhamnogalacturonan II) [periplasm]

34. 2-O-methylxylose (rare sugar in rhamnogalacturonan II) diffusion extracellular to periplasm (2OMXYLtex)
   2-O-methylxylose (rare sugar in rhamnogalacturonan II) [extracellular space] <-> 2-O-methylxylose (rare sugar in rhamnogalacturonan II) [periplasm]

35. 3-deoxy-d-lyxo-heptulosaric acid (rare sugar in rhamnogalacturonan II) diffusion extracellular to periplasm (3DDLHEPTtex)
   3-deoxy-d-lyxo-heptulosaric acid (rare sugar in rhamnogalacturonan II) [extracellular space] <-> 3-deoxy-d-lyxo-heptulosaric acid (rare sugar in rhamnogalacturonan II) [periplasm]

36. 3-hydroxy S-ibuprofen-glucuronide diffusion extracellular to periplasm (3HIBUPGLU_Stex)
   3-hydroxy S-ibuprofen-glucuronide [extracellular space] <-> 3-hydroxy S-ibuprofen-glucuronide [periplasm]

37. Glucuronate transport in via proton symport (in),3-hydroxy S-ibuprofen-glucuronide, periplasmatic (3HIBUPGLU_St2pp)
   3-hydroxy S-ibuprofen-glucuronide [periplasm] + H+ [periplasm] -> 3-hydroxy S-ibuprofen-glucuronide [cytosol] + H+ [cytosol]

38. beta-glucuronidase reaction product export,3-hydroxy S-ibuprofen, periplasmatic (3HIBUP_Stepp)
   3-hydroxy S-ibuprofen [cytosol] -> 3-hydroxy S-ibuprofen [periplasm]

39. 3-hydroxy S-ibuprofen diffusion extracellular to periplasm (3HIBUP_Stex)
   3-hydroxy S-ibuprofen [extracellular space] <-> 3-hydroxy S-ibuprofen [periplasm]

40. beta-glucuronidase reaction product export 3-methoxy-acetaminophen, periplasmatic (3MEACMPtepp)
   3-methoxy-acetaminophen [cytosol] -> 3-methoxy-acetaminophen [periplasm]

41. 3-methoxy-acetaminophen diffusion extracellular to periplasm (3MEACMPtex)
   3-methoxy-acetaminophen [extracellular space] <-> 3-methoxy-acetaminophen [periplasm]

42. 3-Hydroxy Carbamazepine Glucuronide diffusion extracellular to periplasm (3OH_CBZ_GLCtex)
   3-Hydroxy Carbamazepine Glucuronide [extracellular space] <-> 3-Hydroxy Carbamazepine Glucuronide [periplasm]

43. Glucuronate transport in via proton symport 3-Hydroxy Carbamazepine Glucuronide, periplasmatic (3OH_CBZ_GLCt2pp)
   3-Hydroxy Carbamazepine Glucuronide [periplasm] + H+ [periplasm] -> 3-Hydroxy Carbamazepine Glucuronide [cytosol] + H+ [cytosol]

44. beta-glucuronidase reaction product export 3-Hydroxycarbamazepine, periplasmatic (3OH_CBZtepp)
   3-Hydroxycarbamazepine [cytosol] -> 3-Hydroxycarbamazepine [periplasm]

45. 3-Hydroxycarbamazepine diffusion extracellular to periplasm (3OH_CBZtex)
   3-Hydroxycarbamazepine [extracellular space] <-> 3-Hydroxycarbamazepine [periplasm]

46. 3-Hydroxydesloratadine Glucuronide diffusion extracellular to periplasm (3OH_DLOR_GLCtex)
   3-Hydroxydesloratadine Glucuronide [extracellular space] <-> 3-Hydroxydesloratadine Glucuronide [periplasm]

47. Glucuronate transport in via proton symport 3-Hydroxydesloratadine Glucuronide, periplasmatic (3OH_DLOR_GLCt2pp)
   3-Hydroxydesloratadine Glucuronide [periplasm] + H+ [periplasm] -> 3-Hydroxydesloratadine Glucuronide [cytosol] + H+ [cytosol]

48. beta-glucuronidase reaction product export 3-Hydroxydesloratadine, periplasmatic (3OH_DLORtepp)
   3-Hydroxydesloratadine [cytosol] -> 3-Hydroxydesloratadine [periplasm]

49. 3-Hydroxydesloratadine diffusion extracellular to periplasm (3OH_DLORtex)
   3-Hydroxydesloratadine [extracellular space] <-> 3-Hydroxydesloratadine [periplasm]

50. 3-Hydroxy N-Desethylamiodarone Glucuronide (3-Hydroxy_MDEA_Glc) (M15) diffusion extracellular to periplasm (3OH_MDEA_GLCtex)
   3-Hydroxy N-Desethylamiodarone Glucuronide (3-Hydroxy_MDEA_Glc) (M15) [extracellular space] <-> 3-Hydroxy N-Desethylamiodarone Glucuronide (3-Hydroxy_MDEA_Glc) (M15) [periplasm]

51. Glucuronate transport in via proton symport 3-Hydroxy N-Desethylamiodarone Glucuronide (3-Hydroxy_MDEA_Glc) (M15), periplasmatic (3OH_MDEA_GLCt2pp)
   3-Hydroxy N-Desethylamiodarone Glucuronide (3-Hydroxy_MDEA_Glc) (M15) [periplasm] + H+ [periplasm] -> 3-Hydroxy N-Desethylamiodarone Glucuronide (3-Hydroxy_MDEA_Glc) (M15) [cytosol] + H+ [cytosol]

52. beta-glucuronidase reaction product export 3-Hydroxy N-Desethylamiodarone (3-Hydroxy_MDEA) (M8), periplasmatic (3OH_MDEAtepp)
   3-Hydroxy N-Desethylamiodarone (3-Hydroxy_MDEA) (M8) [cytosol] -> 3-Hydroxy N-Desethylamiodarone (3-Hydroxy_MDEA) (M8) [periplasm]

53. 3-Hydroxy N-Desethylamiodarone (3-Hydroxy_MDEA) (M8) diffusion extracellular to periplasm (3OH_MDEAtex)
   3-Hydroxy N-Desethylamiodarone (3-Hydroxy_MDEA) (M8) [extracellular space] <-> 3-Hydroxy N-Desethylamiodarone (3-Hydroxy_MDEA) (M8) [periplasm]

54. 3-Hydroxymorphinan O-Glucuronide diffusion extracellular to periplasm (3OH_MXN_GLCtex)
   3-Hydroxymorphinan O-Glucuronide [extracellular space] <-> 3-Hydroxymorphinan O-Glucuronide [periplasm]

55. Glucuronate transport in via proton symport 3-Hydroxymorphinan O-Glucuronide, periplasmatic (3OH_MXN_GLCt2pp)
   3-Hydroxymorphinan O-Glucuronide [periplasm] + H+ [periplasm] -> 3-Hydroxymorphinan O-Glucuronide [cytosol] + H+ [cytosol]

56. beta-glucuronidase reaction product export 3-Hydroxymorphinan, periplasmatic (3OH_MXNtepp)
   3-Hydroxymorphinan [cytosol] -> 3-Hydroxymorphinan [periplasm]

57. 3-Hydroxymorphinan diffusion extracellular to periplasm (3OH_MXNtex)
   3-Hydroxymorphinan [extracellular space] <-> 3-Hydroxymorphinan [periplasm]

58. 4-Aminobutanoate diffusion extracellular to periplasm (4ABUTtex)
   4-Aminobutanoate [extracellular space] <-> 4-Aminobutanoate [periplasm]

59. Transport of 4-Aminobutyrate  via Proton Symport, Reversible, periplasmatic (ABUTt2rpp)
   4-Aminobutanoate [periplasm] + H+ [periplasm] <-> 4-Aminobutanoate [cytosol] + H+ [cytosol]

60. 4-Dehydroxytempol 1-O-Glucuronide diffusion extracellular to periplasm (4DH_TPNO_1GLCtex)
   4-Dehydroxytempol 1-O-Glucuronide [extracellular space] <-> 4-Dehydroxytempol 1-O-Glucuronide [periplasm]

61. Glucuronate transport in via proton symport 4-Dehydroxytempol 1-O-Glucuronide, periplasmatic (4DH_TPNO_1GLCt2pp)
   4-Dehydroxytempol 1-O-Glucuronide [periplasm] + H+ [periplasm] -> 4-Dehydroxytempol 1-O-Glucuronide [cytosol] + H+ [cytosol]

62. beta-glucuronidase reaction product export 4-Dehydroxytempol, periplasmatic (4DH_TPNOtepp)
   4-Dehydroxytempol [cytosol] -> 4-Dehydroxytempol [periplasm]

63. 4-Dehydroxytempol diffusion extracellular to periplasm (4DH_TPNOtex)
   4-Dehydroxytempol [extracellular space] <-> 4-Dehydroxytempol [periplasm]

64. 4-OH-midazolam-glucuronide diffusion extracellular to periplasm (4HMDGLUCtex)
   4-OH-midazolam-glucuronide [extracellular space] <-> 4-OH-midazolam-glucuronide [periplasm]

65. Glucuronate transport in via proton symport 4-OH-midazolam-glucuronide, periplasmatic (4HMDGLUCt2pp)
   4-OH-midazolam-glucuronide [periplasm] + H+ [periplasm] -> 4-OH-midazolam-glucuronide [cytosol] + H+ [cytosol]

66. beta-glucuronidase reaction product export 4-OH-midazolam, periplasmatic (4OHMDZtepp)
   4-OH-midazolam [cytosol] -> 4-OH-midazolam [periplasm]

67. 4-OH-midazolam diffusion extracellular to periplasm (4OHMDZtex)
   4-OH-midazolam [extracellular space] <-> 4-OH-midazolam [periplasm]

68. 4-Hydroxydiclofenac Glucuronide diffusion extracellular to periplasm (4OH_DCF_GLCtex)
   4-Hydroxydiclofenac Glucuronide [extracellular space] <-> 4-Hydroxydiclofenac Glucuronide [periplasm]

69. Glucuronate transport in via proton symport 4-Hydroxydiclofenac Glucuronide, periplasmatic (4OH_DCF_GLCt2pp)
   4-Hydroxydiclofenac Glucuronide [periplasm] + H+ [periplasm] -> 4-Hydroxydiclofenac Glucuronide [cytosol] + H+ [cytosol]

70. beta-glucuronidase reaction product export 4-Hydroxydiclofenac, periplasmatic (4OH_DCFtepp)
   4-Hydroxydiclofenac [cytosol] -> 4-Hydroxydiclofenac [periplasm]

71. 4-Hydroxydiclofenac diffusion extracellular to periplasm (4OH_DCFtex)
   4-Hydroxydiclofenac [extracellular space] <-> 4-Hydroxydiclofenac [periplasm]

72. 4-Hydroxybenzyl Ketoprofen Glucuronide diffusion extracellular to periplasm (4OH_KP_GLCtex)
   4-Hydroxybenzyl Ketoprofen Glucuronide [extracellular space] <-> 4-Hydroxybenzyl Ketoprofen Glucuronide [periplasm]

73. Glucuronate transport in via proton symport 4-Hydroxybenzyl Ketoprofen Glucuronide, periplasmatic (4OH_KP_GLCt2pp)
   4-Hydroxybenzyl Ketoprofen Glucuronide [periplasm] + H+ [periplasm] -> 4-Hydroxybenzyl Ketoprofen Glucuronide [cytosol] + H+ [cytosol]

74. beta-glucuronidase reaction product export 4-Hydroxybenzyl Ketoprofen, periplasmatic (4OH_KPtepp)
   4-Hydroxybenzyl Ketoprofen [cytosol] -> 4-Hydroxybenzyl Ketoprofen [periplasm]

75. 4-Hydroxybenzyl Ketoprofen diffusion extracellular to periplasm (4OH_KPtex)
   4-Hydroxybenzyl Ketoprofen [extracellular space] <-> 4-Hydroxybenzyl Ketoprofen [periplasm]

76. 4-Hydroxy Levamisole Glucuronide diffusion extracellular to periplasm (4OH_LEVOLE_GLCtex)
   4-Hydroxy Levamisole Glucuronide [extracellular space] <-> 4-Hydroxy Levamisole Glucuronide [periplasm]

77. Glucuronate transport in via proton symport 4-Hydroxy Levamisole Glucuronide, periplasmatic (4OH_LEVOLE_GLCt2pp)
   4-Hydroxy Levamisole Glucuronide [periplasm] + H+ [periplasm] -> 4-Hydroxy Levamisole Glucuronide [cytosol] + H+ [cytosol]

78. beta-glucuronidase reaction product export 4-Hydroxy Levamisole (M1), periplasmatic (4OH_LEVOLEtepp)
   4-Hydroxy Levamisole (M1) [cytosol] -> 4-Hydroxy Levamisole (M1) [periplasm]

79. 4-Hydroxy Levamisole (M1) diffusion extracellular to periplasm (4OH_LEVOLEtex)
   4-Hydroxy Levamisole (M1) [extracellular space] <-> 4-Hydroxy Levamisole (M1) [periplasm]

80. 4-Hydroxymethamphetamine Glucuronide diffusion extracellular to periplasm (4OH_METH_GLCtex)
   4-Hydroxymethamphetamine Glucuronide [extracellular space] <-> 4-Hydroxymethamphetamine Glucuronide [periplasm]

81. Glucuronate transport in via proton symport 4-Hydroxymethamphetamine Glucuronide, periplasmatic (4OH_METH_GLCt2pp)
   4-Hydroxymethamphetamine Glucuronide [periplasm] + H+ [periplasm] -> 4-Hydroxymethamphetamine Glucuronide [cytosol] + H+ [cytosol]

82. beta-glucuronidase reaction product export 4-Hydroxymethamphetamine, periplasmatic (4OH_METHtepp)
   4-Hydroxymethamphetamine [cytosol] -> 4-Hydroxymethamphetamine [periplasm]

83. 4-Hydroxymethamphetamine diffusion extracellular to periplasm (4OH_METHtex)
   4-Hydroxymethamphetamine [extracellular space] <-> 4-Hydroxymethamphetamine [periplasm]

84. 4-Hydroxypropranolol Glucuronide diffusion extracellular to periplasm (4OH_PROPL_GLCtex)
   4-Hydroxypropranolol Glucuronide [extracellular space] <-> 4-Hydroxypropranolol Glucuronide [periplasm]

85. Glucuronate transport in via proton symport 4-Hydroxypropranolol Glucuronide, periplasmatic (4OH_PROPL_GLCt2pp)
   4-Hydroxypropranolol Glucuronide [periplasm] + H+ [periplasm] -> 4-Hydroxypropranolol Glucuronide [cytosol] + H+ [cytosol]

86. beta-glucuronidase reaction product export 4-Hydroxypropanolol, periplasmatic (4OH_PROPLtepp)
   4-Hydroxypropanolol [cytosol] -> 4-Hydroxypropanolol [periplasm]

87. 4-Hydroxypropanolol diffusion extracellular to periplasm (4OH_PROPLtex)
   4-Hydroxypropanolol [extracellular space] <-> 4-Hydroxypropanolol [periplasm]

88. 4-Hydroxy Triazolam Glucuronide diffusion extracellular to periplasm (4OH_TRZ_GLCtex)
   4-Hydroxy Triazolam Glucuronide [extracellular space] <-> 4-Hydroxy Triazolam Glucuronide [periplasm]

89. Glucuronate transport in via proton symport 4-Hydroxy Triazolam Glucuronide, periplasmatic (4OH_TRZ_GLCt2pp)
   4-Hydroxy Triazolam Glucuronide [periplasm] + H+ [periplasm] -> 4-Hydroxy Triazolam Glucuronide [cytosol] + H+ [cytosol]

90. beta-glucuronidase reaction product export 4-Hydroxytriazolam, periplasmatic (4OH_TRZtepp)
   4-Hydroxytriazolam [cytosol] -> 4-Hydroxytriazolam [periplasm]

91. 4-Hydroxytriazolam diffusion extracellular to periplasm (4OH_TRZtex)
   4-Hydroxytriazolam [extracellular space] <-> 4-Hydroxytriazolam [periplasm]

92. 4-Hydroxyvoriconazole Glucuronide diffusion extracellular to periplasm (4OH_VCZ_GLCtex)
   4-Hydroxyvoriconazole Glucuronide [extracellular space] <-> 4-Hydroxyvoriconazole Glucuronide [periplasm]

93. Glucuronate transport in via proton symport 4-Hydroxyvoriconazole Glucuronide, periplasmatic (4OH_VCZ_GLCt2pp)
   4-Hydroxyvoriconazole Glucuronide [periplasm] + H+ [periplasm] -> 4-Hydroxyvoriconazole Glucuronide [cytosol] + H+ [cytosol]

94. beta-glucuronidase reaction product export 4-Hydroxyvoriconazole, periplasmatic (4OH_VCZtepp)
   4-Hydroxyvoriconazole [cytosol] -> 4-Hydroxyvoriconazole [periplasm]

95. 4-Hydroxyvoriconazole diffusion extracellular to periplasm (4OH_VCZtex)
   4-Hydroxyvoriconazole [extracellular space] <-> 4-Hydroxyvoriconazole [periplasm]

96. 5-aminosalicylic acid (Mesalamine) diffusion extracellular to periplasm (5ASAtex)
   5-Aminosalicylic Acid (Mesalamine) [extracellular space] <-> 5-Aminosalicylic Acid (Mesalamine) [periplasm]

97. 5-Aminosalicylic Acid (Mesalamine) transport via proton symport, periplasmatic (5ASAt2rpp)
   5-Aminosalicylic Acid (Mesalamine) [periplasm] + H+ [periplasm] <-> 5-Aminosalicylic Acid (Mesalamine) [cytosol] + H+ [cytosol]

98. 5-hydroxy-fluvastatin-glucuronide diffusion extracellular to periplasm (5OHFVSGLUtex)
   5-hydroxy-fluvastatin-glucuronide [extracellular space] <-> 5-hydroxy-fluvastatin-glucuronide [periplasm]

99. Glucuronate transport in via proton symport 5-hydroxy-fluvastatin-glucuronide, periplasmatic (5OHFVSGLUt2pp)
   5-hydroxy-fluvastatin-glucuronide [periplasm] + H+ [periplasm] -> 5-hydroxy-fluvastatin-glucuronide [cytosol] + H+ [cytosol]

100. beta-glucuronidase reaction product export 5-hydroxy-fluvastatin, periplasmatic (5OHFVStepp)
   5-hydroxy-fluvastatin [cytosol] -> 5-hydroxy-fluvastatin [periplasm]

101. 5-hydroxy-fluvastatin diffusion extracellular to periplasm (5OHFVStex)
   5-hydroxy-fluvastatin [extracellular space] <-> 5-hydroxy-fluvastatin [periplasm]

102. 5-Hydroxy-Sulfapyridine-O-Glucuronide diffusion extracellular to periplasm (5OH_SULFP_GLCtex)
   5-Hydroxy-Sulfapyridine-O-Glucuronide [extracellular space] <-> 5-Hydroxy-Sulfapyridine-O-Glucuronide [periplasm]

103. Glucuronate transport in via proton symport 5-Hydroxy-Sulfapyridine-O-Glucuronide, periplasmatic (5OH_SULFP_GLCt2pp)
   5-Hydroxy-Sulfapyridine-O-Glucuronide [periplasm] + H+ [periplasm] -> 5-Hydroxy-Sulfapyridine-O-Glucuronide [cytosol] + H+ [cytosol]

104. beta-glucuronidase reaction product export 5-Hydroxy-Sulfapyridine, periplasmatic (5OH_SULFPtepp)
   5-Hydroxy-Sulfapyridine [cytosol] -> 5-Hydroxy-Sulfapyridine [periplasm]

105. 5-Hydroxy-Sulfapyridine diffusion extracellular to periplasm (5OH_SULFPtex)
   5-Hydroxy-Sulfapyridine [extracellular space] <-> 5-Hydroxy-Sulfapyridine [periplasm]

106. 6-beta-OH-gliclazide-glucuronide diffusion extracellular to periplasm (6BHGLZGLCtex)
   6-beta-OH-gliclazide-glucuronide [extracellular space] <-> 6-beta-OH-gliclazide-glucuronide [periplasm]

107. Glucuronate transport in via proton symport 6-beta-OH-gliclazide-glucuronide, periplasmatic (6BHGLZGLCt2pp)
   6-beta-OH-gliclazide-glucuronide [periplasm] + H+ [periplasm] -> 6-beta-OH-gliclazide-glucuronide [cytosol] + H+ [cytosol]

108. beta-glucuronidase reaction product export 6-beta-OH-gliclazide, periplasmatic (6BHGLZtepp)
   6-beta-OH-gliclazide [cytosol] -> 6-beta-OH-gliclazide [periplasm]

109. 6-beta-OH-gliclazide diffusion extracellular to periplasm (6BHGLZtex)
   6-beta-OH-gliclazide [extracellular space] <-> 6-beta-OH-gliclazide [periplasm]

110. 6-hydroxy-fluvastatin-glucuronide diffusion extracellular to periplasm (6OHFVSGLUtex)
   6-hydroxy-fluvastatin-glucuronide [extracellular space] <-> 6-hydroxy-fluvastatin-glucuronide [periplasm]

111. Glucuronate transport in via proton symport 6-hydroxy-fluvastatin-glucuronide, periplasmatic (6OHFVSGLUt2pp)
   6-hydroxy-fluvastatin-glucuronide [periplasm] + H+ [periplasm] -> 6-hydroxy-fluvastatin-glucuronide [cytosol] + H+ [cytosol]

112. beta-glucuronidase reaction product export 6-hydroxy-fluvastatin, periplasmatic (6OHFVStepp)
   6-hydroxy-fluvastatin [cytosol] -> 6-hydroxy-fluvastatin [periplasm]

113. 6-hydroxy-fluvastatin diffusion extracellular to periplasm (6OHFVStex)
   6-hydroxy-fluvastatin [extracellular space] <-> 6-hydroxy-fluvastatin [periplasm]

114. 7-Aminoclonazepam diffusion extracellular to periplasm (7A_CZPtex)
   7-Aminoclonazepam [extracellular space] <-> 7-Aminoclonazepam [periplasm]

115. 7-Aminoclonazepam transport, reversible, hypothetical reaction, periplasmatic (t7ACZPpp)
   7-Aminoclonazepam [periplasm] <-> 7-Aminoclonazepam [cytosol]

116. 7-beta-OH-gliclazide-glucuronide diffusion extracellular to periplasm (7BHGLZGLCtex)
   7-beta-OH-gliclazide-glucuronide [extracellular space] <-> 7-beta-OH-gliclazide-glucuronide [periplasm]

117. Glucuronate transport in via proton symport (in),7-beta-OH-gliclazide-glucuronide, periplasmatic (7BHGLZGLCt2pp)
   7-beta-OH-gliclazide-glucuronide [periplasm] + H+ [periplasm] -> 7-beta-OH-gliclazide-glucuronide [cytosol] + H+ [cytosol]

118. beta-glucuronidase reaction product export,7-beta-OH-gliclazide, periplasmatic (7BHGLZtepp)
   7-beta-OH-gliclazide [cytosol] -> 7-beta-OH-gliclazide [periplasm]

119. 7-beta-OH-gliclazide diffusion extracellular to periplasm (7BHGLZtex)
   7-beta-OH-gliclazide [extracellular space] <-> 7-beta-OH-gliclazide [periplasm]

120. 7-hydroxy-Efavirenz Glucuronide diffusion extracellular to periplasm (7OH_EFV_GLCtex)
   7-hydroxy-Efavirenz Glucuronide [extracellular space] <-> 7-hydroxy-Efavirenz Glucuronide [periplasm]

121. Glucuronate transport in via proton symport 7-hydroxy-Efavirenz Glucuronide, periplasmatic (7OH_EFV_GLCt2pp)
   7-hydroxy-Efavirenz Glucuronide [periplasm] + H+ [periplasm] -> 7-hydroxy-Efavirenz Glucuronide [cytosol] + H+ [cytosol]

122. beta-glucuronidase reaction product export 7-hydroxy-Efavirenz, periplasmatic (7OH_EFVtepp)
   7-hydroxy-Efavirenz [cytosol] -> 7-hydroxy-Efavirenz [periplasm]

123. 7-hydroxy-Efavirenz diffusion extracellular to periplasm (7OH_EFVtex)
   7-hydroxy-Efavirenz [extracellular space] <-> 7-hydroxy-Efavirenz [periplasm]

124. 8,14-Dihydroxyefavirenz Glucuronide diffusion extracellular to periplasm (814DIOH_EFV_GLCtex)
   8,14-Dihydroxyefavirenz Glucuronide [extracellular space] <-> 8,14-Dihydroxyefavirenz Glucuronide [periplasm]

125. Glucuronate transport in via proton symport 8 14-Dihydroxyefavirenz Glucuronide, periplasmatic (814DIOH_EFV_GLCt2pp)
   8,14-Dihydroxyefavirenz Glucuronide [periplasm] + H+ [periplasm] -> 8,14-Dihydroxyefavirenz Glucuronide [cytosol] + H+ [cytosol]

126. beta-glucuronidase reaction product export 8 14-Dihydroxyefavirenz, periplasmatic (814DIOH_EFVtepp)
   8,14-Dihydroxyefavirenz [cytosol] -> 8,14-Dihydroxyefavirenz [periplasm]

127. 8,14-Dihydroxyefavirenz diffusion extracellular to periplasm (814DIOH_EFVtex)
   8,14-Dihydroxyefavirenz [extracellular space] <-> 8,14-Dihydroxyefavirenz [periplasm]

128. 8-hydroxy-Efavirenz Glucuronide diffusion extracellular to periplasm (8OH_EFV_GLCtex)
   8-hydroxy-Efavirenz Glucuronide [extracellular space] <-> 8-hydroxy-Efavirenz Glucuronide [periplasm]

129. Glucuronate transport in via proton symport 8-hydroxy-Efavirenz Glucuronide, periplasmatic (8OH_EFV_GLCt2pp)
   8-hydroxy-Efavirenz Glucuronide [periplasm] + H+ [periplasm] -> 8-hydroxy-Efavirenz Glucuronide [cytosol] + H+ [cytosol]

130. beta-glucuronidase reaction product export 8-hydroxy-Efavirenz, periplasmatic (8OH_EFVtepp)
   8-hydroxy-Efavirenz [cytosol] -> 8-hydroxy-Efavirenz [periplasm]

131. 8-hydroxy-Efavirenz diffusion extracellular to periplasm (8OH_EFVtex)
   8-hydroxy-Efavirenz [extracellular space] <-> 8-hydroxy-Efavirenz [periplasm]

132. 4-Aminobenzoyl-Beta-Alanine diffusion extracellular to periplasm (ABZ_ALA_Btex)
   4-Aminobenzoyl-Beta-Alanine [extracellular space] <-> 4-Aminobenzoyl-Beta-Alanine [periplasm]

133. 4-Aminobenzoyl-Beta-Alanine transport via proton symport, periplasmatic (ABZ_ALA_Bt2rpp)
   4-Aminobenzoyl-Beta-Alanine [periplasm] + H+ [periplasm] <-> 4-Aminobenzoyl-Beta-Alanine [cytosol] + H+ [cytosol]

134. Aceric acid (3-C-carboxy-5-deoxy-l-xylose) (rare sugar in rhamnogalacturonan II) diffusion extracellular to periplasm (ACERAtex)
   Aceric acid (3-C-carboxy-5-deoxy-l-xylose) (rare sugar in rhamnogalacturonan II) [extracellular space] <-> Aceric acid (3-C-carboxy-5-deoxy-l-xylose) (rare sugar in rhamnogalacturonan II) [periplasm]

135. Dimer GalNAc-GlcA diffusion extracellular to periplasm (ACGALGLCURtex)
   Dimer GalNAc-GlcA [extracellular space] <-> Dimer GalNAc-GlcA [periplasm]

136. Dimer GalNAc-IdoA2S diffusion extracellular to periplasm (ACGALIDOUR2Stex)
   Dimer GalNAc-IdoA2S [extracellular space] <-> Dimer GalNAc-IdoA2S [periplasm]

137. Dimer GalNAc-IdoA diffusion extracellular to periplasm (ACGALIDOURtex)
   Dimer GalNAc-IdoA [extracellular space] <-> Dimer GalNAc-IdoA [periplasm]

138. N-acetyl-D-galactosamine diffusion extracellular to periplasm (ACGALtex)
   N-acetyl-D-galactosamine [extracellular space] <-> N-acetyl-D-galactosamine [periplasm]

139. N-acetylgalactosamine reversible transport via proton symport, periplasmatic (ACGALt2rpp)
   N-acetyl-D-galactosamine [periplasm] + H+ [periplasm] <-> N-acetyl-D-galactosamine [cytosol] + H+ [cytosol]

140. N-acetyl-D-glucosamine diffusion extracellular to periplasm (ACGAMtex)
   N-acetyl-D-glucosamine [extracellular space] <-> N-acetyl-D-glucosamine [periplasm]

141. acgam[c] transport via proton symport, periplasmatic (ACGAMtr2pp)
   N-acetyl-D-glucosamine [periplasm] + H+ [periplasm] <-> N-acetyl-D-glucosamine [cytosol] + H+ [cytosol]

142. Acetaminophen glucuronide diffusion extracellular to periplasm (ACMPGLUtex)
   Acetaminophen glucuronide [extracellular space] <-> Acetaminophen glucuronide [periplasm]

143. Glucuronate transport in via proton symport Acetaminophen glucuronide, periplasmatic (ACMPGLUt2pp)
   Acetaminophen glucuronide [periplasm] + H+ [periplasm] -> Acetaminophen glucuronide [cytosol] + H+ [cytosol]

144. Acetaminophen Glucuronide diffusion extracellular to periplasm (ACMP_GLCtex)
   Acetaminophen Glucuronide [extracellular space] <-> Acetaminophen Glucuronide [periplasm]

145. Glucuronate transport in via proton symport Acetaminophen Glucuronide, periplasmatic (ACMP_GLCt2pp)
   Acetaminophen Glucuronide [periplasm] + H+ [periplasm] -> Acetaminophen Glucuronide [cytosol] + H+ [cytosol]

146. beta-glucuronidase reaction product export Acetaminophen, periplasmatic (ACMPtepp)
   acetaminophen/ paracetamol [cytosol] -> acetaminophen/ paracetamol [periplasm]

147. acetaminophen/ paracetamol diffusion extracellular to periplasm (ACMPtex)
   acetaminophen/ paracetamol [extracellular space] <-> acetaminophen/ paracetamol [periplasm]

148. Acetyl 4-Aminobenzoylglycine Glucuronide diffusion extracellular to periplasm (AC_AMN_B_GLY_GLCtex)
   Acetyl 4-Aminobenzoylglycine Glucuronide [extracellular space] <-> Acetyl 4-Aminobenzoylglycine Glucuronide [periplasm]

149. Glucuronate transport in via proton symport Acetyl 4-Aminobenzoylglycine Glucuronide, periplasmatic (AC_AMN_B_GLY_GLCt2pp)
   Acetyl 4-Aminobenzoylglycine Glucuronide [periplasm] + H+ [periplasm] -> Acetyl 4-Aminobenzoylglycine Glucuronide [cytosol] + H+ [cytosol]

150. beta-glucuronidase reaction product export Acetyl 4-Aminobenzoylglycine, periplasmatic (AC_AMN_B_GLYtepp)
   Acetyl 4-Aminobenzoylglycine [cytosol] -> Acetyl 4-Aminobenzoylglycine [periplasm]

151. Acetyl 4-Aminobenzoylglycine diffusion extracellular to periplasm (AC_AMN_B_GLYtex)
   Acetyl 4-Aminobenzoylglycine [extracellular space] <-> Acetyl 4-Aminobenzoylglycine [periplasm]

152. acetate diffusion extracellular to periplasm (ACtex)
   Acetate [extracellular space] <-> Acetate [periplasm]

153. Acetate Reversible Transport via Proton Symport, periplasmatic (ACt2rpp)
   Acetate [periplasm] + H+ [periplasm] <-> Acetate [cytosol] + H+ [cytosol]

154. Adenosine diffusion extracellular to periplasm (ADNtex)
   Adenosine [extracellular space] <-> Adenosine [periplasm]

155. Adenosine Transport Cnt3, periplasmatic (ADNCNT3tcpp)
   Adenosine [periplasm] + H+ [periplasm] <-> Adenosine [cytosol] + H+ [cytosol]

156. Adenosylcobalamin diffusion extracellular to periplasm (ADOCBLtex)
   Adenosylcobalamin [extracellular space] <-> Adenosylcobalamin [periplasm]

157. Adenosylcobalamin transport via ABC system, periplasmatic (ADOCBLabcpp)
   Adenosylcobalamin [periplasm] + ATP [cytosol] + H2O [cytosol] -> Adenosylcobalamin [cytosol] + ADP [cytosol] + H+ [cytosol] + phosphate [cytosol]

158. Alginic acid, polymer of (LGulA)3 (ManA)3 diffusion extracellular to periplasm (ALGINtex)
   Alginic acid, polymer of (LGulA)3 (ManA)3 [extracellular space] <-> Alginic acid, polymer of (LGulA)3 (ManA)3 [periplasm]

159. 4-Hydroxyalprazolam Glucuronide diffusion extracellular to periplasm (ALPZ_4OH_GLCtex)
   4-Hydroxyalprazolam Glucuronide [extracellular space] <-> 4-Hydroxyalprazolam Glucuronide [periplasm]

160. Glucuronate transport in via proton symport 4-Hydroxyalprazolam Glucuronide, periplasmatic (ALPZ_4OH_GLCt2pp)
   4-Hydroxyalprazolam Glucuronide [periplasm] + H+ [periplasm] -> 4-Hydroxyalprazolam Glucuronide [cytosol] + H+ [cytosol]

161. beta-glucuronidase reaction product export 4-Hydroxyalprazolam, periplasmatic (ALPZ_4OHtepp)
   4-Hydroxyalprazolam [cytosol] -> 4-Hydroxyalprazolam [periplasm]

162. 4-Hydroxyalprazolam diffusion extracellular to periplasm (ALPZ_4OHtex)
   4-Hydroxyalprazolam [extracellular space] <-> 4-Hydroxyalprazolam [periplasm]

163. Alpha-Hydroxyalprazolam Glucuronide diffusion extracellular to periplasm (ALPZ_AOH_GLCtex)
   Alpha-Hydroxyalprazolam Glucuronide [extracellular space] <-> Alpha-Hydroxyalprazolam Glucuronide [periplasm]

164. Glucuronate transport in via proton symport Alpha-Hydroxyalprazolam Glucuronide, periplasmatic (ALPZ_AOH_GLCt2pp)
   Alpha-Hydroxyalprazolam Glucuronide [periplasm] + H+ [periplasm] -> Alpha-Hydroxyalprazolam Glucuronide [cytosol] + H+ [cytosol]

165. beta-glucuronidase reaction product export Alpha-Hydroxyalprazolam, periplasmatic (ALPZ_AOHtepp)
   Alpha-Hydroxyalprazolam [cytosol] -> Alpha-Hydroxyalprazolam [periplasm]

166. Alpha-Hydroxyalprazolam diffusion extracellular to periplasm (ALPZ_AOHtex)
   Alpha-Hydroxyalprazolam [extracellular space] <-> Alpha-Hydroxyalprazolam [periplasm]

167. Desmethylalfentanil Glucuronide (AM14 Glucuronide) diffusion extracellular to periplasm (AM14_GLCtex)
   Desmethylalfentanil Glucuronide (AM14 Glucuronide) [extracellular space] <-> Desmethylalfentanil Glucuronide (AM14 Glucuronide) [periplasm]

168. Glucuronate transport in via proton symport Desmethylalfentanil Glucuronide (AM14 Glucuronide), periplasmatic (AM14_GLCt2pp)
   Desmethylalfentanil Glucuronide (AM14 Glucuronide) [periplasm] + H+ [periplasm] -> Desmethylalfentanil Glucuronide (AM14 Glucuronide) [cytosol] + H+ [cytosol]

169. beta-glucuronidase reaction product export Desmethylalfentanil (AM14), periplasmatic (AM14tepp)
   Desmethylalfentanil (AM14) [cytosol] -> Desmethylalfentanil (AM14) [periplasm]

170. Desmethylalfentanil (AM14) diffusion extracellular to periplasm (AM14tex)
   Desmethylalfentanil (AM14) [extracellular space] <-> Desmethylalfentanil (AM14) [periplasm]

171. beta-glucuronidase reaction product export AM1c (cyclosporine), periplasmatic (AM1CCStepp)
   AM1c (cyclosporine) [cytosol] -> AM1c (cyclosporine) [periplasm]

172. AM1c (cyclosporine) diffusion extracellular to periplasm (AM1CCStex)
   AM1c (cyclosporine) [extracellular space] <-> AM1c (cyclosporine) [periplasm]

173. AM1c-glucuronide (cyclosporine) diffusion extracellular to periplasm (AM1CGLCtex)
   AM1c-glucuronide (cyclosporine) [extracellular space] <-> AM1c-glucuronide (cyclosporine) [periplasm]

174. Glucuronate transport in via proton symport AM1c-glucuronide (cyclosporine), periplasmatic (AM1CGLCt2pp)
   AM1c-glucuronide (cyclosporine) [periplasm] + H+ [periplasm] -> AM1c-glucuronide (cyclosporine) [cytosol] + H+ [cytosol]

175. N-(4-Hydroxyphenyl)Propanamide Glucuronide (AM5 Glucuronide) diffusion extracellular to periplasm (AM5_GLCtex)
   N-(4-Hydroxyphenyl)Propanamide Glucuronide (AM5 Glucuronide) [extracellular space] <-> N-(4-Hydroxyphenyl)Propanamide Glucuronide (AM5 Glucuronide) [periplasm]

176. Glucuronate transport in via proton symport N-(4-Hydroxyphenyl)Propanamide Glucuronide (AM5 Glucuronide), periplasmatic (AM5_GLCt2pp)
   N-(4-Hydroxyphenyl)Propanamide Glucuronide (AM5 Glucuronide) [periplasm] + H+ [periplasm] -> N-(4-Hydroxyphenyl)Propanamide Glucuronide (AM5 Glucuronide) [cytosol] + H+ [cytosol]

177. beta-glucuronidase reaction product export N-(4-Hydroxyphenyl)Propanamide (AM5), periplasmatic (AM5tepp)
   N-(4-Hydroxyphenyl)Propanamide (AM5) [cytosol] -> N-(4-Hydroxyphenyl)Propanamide (AM5) [periplasm]

178. N-(4-Hydroxyphenyl)Propanamide (AM5) diffusion extracellular to periplasm (AM5tex)
   N-(4-Hydroxyphenyl)Propanamide (AM5) [extracellular space] <-> N-(4-Hydroxyphenyl)Propanamide (AM5) [periplasm]

179. Desmethylnoralfentanil Glucuronide (AM6 Glucuronide) diffusion extracellular to periplasm (AM6_GLCtex)
   Desmethylnoralfentanil Glucuronide (AM6 Glucuronide) [extracellular space] <-> Desmethylnoralfentanil Glucuronide (AM6 Glucuronide) [periplasm]

180. Glucuronate transport in via proton symport Desmethylnoralfentanil Glucuronide (AM6 Glucuronide), periplasmatic (AM6_GLCt2pp)
   Desmethylnoralfentanil Glucuronide (AM6 Glucuronide) [periplasm] + H+ [periplasm] -> Desmethylnoralfentanil Glucuronide (AM6 Glucuronide) [cytosol] + H+ [cytosol]

181. beta-glucuronidase reaction product export Desmethylnoralfentanil (AM6), periplasmatic (AM6tepp)
   Desmethylnoralfentanil (AM6) [cytosol] -> Desmethylnoralfentanil (AM6) [periplasm]

182. Desmethylnoralfentanil (AM6) diffusion extracellular to periplasm (AM6tex)
   Desmethylnoralfentanil (AM6) [extracellular space] <-> Desmethylnoralfentanil (AM6) [periplasm]